A KEGG organism pathway
Organism: Wohlfahrtiimonas chitiniclastica (Prokaryotes > Bacteria > other Gammaproteobacteria > Wohlfahrtiimonas) (part 1 of 5)
The steps and any description are KEGG's general ones. This genome's genes are matched to them by orthology.

Reaction sequence 1:
Step 1: Acetyl-[acyl-carrier protein] + Malonyl-[acyl-carrier protein] <=> Acetoacetyl-[acp]. Acetyl-[acyl-carrier protein] + Malonyl-[acyl-carrier protein] <=> Acetoacetyl-[acp] + CO2 + Acyl-carrier protein (R04355, EC 2.3.1.179, 2.3.1.41). Catalysed by 3-oxoacyl-[acyl-carrier-protein] synthase I: PE074_04155, fabB (PE074_04715); 3-oxoacyl-[acyl-carrier-protein] synthase II: fabF (PE074_00555), PE074_04140.
Step 2: Acetoacetyl-[acp] <=> (3R)-3-Hydroxybutanoyl-[acyl-carrier protein]. (3R)-3-Hydroxybutanoyl-[acyl-carrier protein] + NADP+ <=> Acetoacetyl-[acp] + NADPH + H+ (R04533, EC 1.1.1.100). Catalysed by 3-oxoacyl-[acyl-carrier protein] reductase: fabG (PE074_00565), PE074_04145, fabG (PE074_09625).
Step 3: (3R)-3-Hydroxybutanoyl-[acyl-carrier protein] <=> But-2-enoyl-[acyl-carrier protein]. (3R)-3-Hydroxybutanoyl-[acyl-carrier protein] <=> But-2-enoyl-[acyl-carrier protein] + H2O (R04428, EC 4.2.1.59). Catalysed by 3-hydroxyacyl-[acyl-carrier protein] dehydratase / trans-2-decenoyl-[acyl-carrier protein] isomerase: fabA (PE074_04720); 3-hydroxyacyl-[acyl-carrier-protein] dehydratase: fabZ (PE074_06770).
Step 4: But-2-enoyl-[acyl-carrier protein] <=> Butyryl-[acp]. Butyryl-[acp] + NAD+ <=> But-2-enoyl-[acyl-carrier protein] + NADH + H+ (R04429, EC 1.3.1.9). Catalysed by enoyl-[acyl-carrier protein] reductase / trans-2-enoyl-CoA reductase (NAD+): PE074_00235.
Step 5: Butyryl-[acp] + Malonyl-[acyl-carrier protein] <=> 3-Oxohexanoyl-[acp]. Butyryl-[acp] + Malonyl-[acyl-carrier protein] <=> 3-Oxohexanoyl-[acp] + CO2 + Acyl-carrier protein (R04952, EC 2.3.1.179, 2.3.1.41). Catalysed by 3-oxoacyl-[acyl-carrier-protein] synthase I: PE074_04155, fabB; 3-oxoacyl-[acyl-carrier-protein] synthase II: fabF, PE074_04140.
Step 6: 3-Oxohexanoyl-[acp] <=> (3R)-3-Hydroxyhexanoyl-[acyl-carrier protein]. (3R)-3-Hydroxyhexanoyl-[acyl-carrier protein] + NADP+ <=> 3-Oxohexanoyl-[acp] + NADPH + H+ (R04953, EC 1.1.1.100). Catalysed by 3-oxoacyl-[acyl-carrier protein] reductase: fabG, PE074_04145.
Step 7: (3R)-3-Hydroxyhexanoyl-[acyl-carrier protein] <=> trans-Hex-2-enoyl-[acp]. (3R)-3-Hydroxyhexanoyl-[acyl-carrier protein] <=> trans-Hex-2-enoyl-[acp] + H2O (R04954, EC 4.2.1.59). Catalysed by 3-hydroxyacyl-[acyl-carrier protein] dehydratase / trans-2-decenoyl-[acyl-carrier protein] isomerase: fabA; 3-hydroxyacyl-[acyl-carrier-protein] dehydratase: fabZ.
Step 8: trans-Hex-2-enoyl-[acp] <=> Hexanoyl-[acp]. Hexanoyl-[acp] + NAD+ <=> trans-Hex-2-enoyl-[acp] + NADH + H+ (R04955, EC 1.3.1.9). Catalysed by enoyl-[acyl-carrier protein] reductase / trans-2-enoyl-CoA reductase (NAD+): PE074_00235.
Step 9: Hexanoyl-[acp] + Malonyl-[acyl-carrier protein] <=> 3-Oxooctanoyl-[acp]. Hexanoyl-[acp] + Malonyl-[acyl-carrier protein] <=> 3-Oxooctanoyl-[acp] + CO2 + Acyl-carrier protein (R04957, EC 2.3.1.179, 2.3.1.41). Catalysed by 3-oxoacyl-[acyl-carrier-protein] synthase I: PE074_04155, fabB; 3-oxoacyl-[acyl-carrier-protein] synthase II: fabF, PE074_04140.
Step 10: 3-Oxooctanoyl-[acp] <=> (3R)-3-Hydroxyoctanoyl-[acyl-carrier protein]. (3R)-3-Hydroxyoctanoyl-[acyl-carrier protein] + NADP+ <=> 3-Oxooctanoyl-[acp] + NADPH + H+ (R04536, EC 1.1.1.100). Catalysed by 3-oxoacyl-[acyl-carrier protein] reductase: fabG, PE074_04145.
Step 11: (3R)-3-Hydroxyoctanoyl-[acyl-carrier protein] <=> trans-Oct-2-enoyl-[acp]. (3R)-3-Hydroxyoctanoyl-[acyl-carrier protein] <=> trans-Oct-2-enoyl-[acp] + H2O (R04537, EC 4.2.1.59). Catalysed by 3-hydroxyacyl-[acyl-carrier protein] dehydratase / trans-2-decenoyl-[acyl-carrier protein] isomerase: fabA; 3-hydroxyacyl-[acyl-carrier-protein] dehydratase: fabZ.
Step 12: trans-Oct-2-enoyl-[acp] <=> Octanoyl-[acp]. Octanoyl-[acp] + NAD+ <=> trans-Oct-2-enoyl-[acp] + NADH + H+ (R04958, EC 1.3.1.9). Catalysed by enoyl-[acyl-carrier protein] reductase / trans-2-enoyl-CoA reductase (NAD+): PE074_00235.
Step 13: Octanoyl-[acp] + Malonyl-[acyl-carrier protein] <=> 3-Oxodecanoyl-[acp]. Octanoyl-[acp] + Malonyl-[acyl-carrier protein] <=> 3-Oxodecanoyl-[acp] + CO2 + Acyl-carrier protein (R04960, EC 2.3.1.179, 2.3.1.41). Catalysed by 3-oxoacyl-[acyl-carrier-protein] synthase I: PE074_04155, fabB; 3-oxoacyl-[acyl-carrier-protein] synthase II: fabF, PE074_04140.
Step 14: 3-Oxodecanoyl-[acp] <=> (3R)-3-Hydroxydecanoyl-[acyl-carrier protein]. (3R)-3-Hydroxydecanoyl-[acyl-carrier protein] + NADP+ <=> 3-Oxodecanoyl-[acp] + NADPH (R04534, EC 1.1.1.100). Catalysed by 3-oxoacyl-[acyl-carrier protein] reductase: fabG, PE074_04145.
Step 15: (3R)-3-Hydroxydecanoyl-[acyl-carrier protein] <=> trans-Dec-2-enoyl-[acp]. (3R)-3-Hydroxydecanoyl-[acyl-carrier protein] <=> trans-Dec-2-enoyl-[acp] + H2O (R04535, EC 4.2.1.59). Catalysed by 3-hydroxyacyl-[acyl-carrier protein] dehydratase / trans-2-decenoyl-[acyl-carrier protein] isomerase: fabA; 3-hydroxyacyl-[acyl-carrier-protein] dehydratase: fabZ.
Step 16: trans-Dec-2-enoyl-[acp] <=> Decanoyl-[acp]. Decanoyl-[acp] + NAD+ <=> trans-Dec-2-enoyl-[acp] + NADH + H+ (R04961, EC 1.3.1.9). Catalysed by enoyl-[acyl-carrier protein] reductase / trans-2-enoyl-CoA reductase (NAD+): PE074_00235.
Step 17: Decanoyl-[acp] + Malonyl-[acyl-carrier protein] <=> 3-Oxododecanoyl-[acp]. Decanoyl-[acp] + Malonyl-[acyl-carrier protein] <=> 3-Oxododecanoyl-[acp] + CO2 + Acyl-carrier protein (R04963, EC 2.3.1.179, 2.3.1.41). Catalysed by 3-oxoacyl-[acyl-carrier-protein] synthase I: PE074_04155, fabB; 3-oxoacyl-[acyl-carrier-protein] synthase II: fabF, PE074_04140.
Step 18: 3-Oxododecanoyl-[acp] <=> (3R)-3-Hydroxydodecanoyl-[acyl-carrier protein]. (3R)-3-Hydroxydodecanoyl-[acyl-carrier protein] + NADP+ <=> 3-Oxododecanoyl-[acp] + NADPH + H+ (R04964, EC 1.1.1.100). Catalysed by 3-oxoacyl-[acyl-carrier protein] reductase: fabG, PE074_04145.
Step 19: (3R)-3-Hydroxydodecanoyl-[acyl-carrier protein] <=> trans-Dodec-2-enoyl-[acp]. (3R)-3-Hydroxydodecanoyl-[acyl-carrier protein] <=> trans-Dodec-2-enoyl-[acp] + H2O (R04965, EC 4.2.1.59). Catalysed by 3-hydroxyacyl-[acyl-carrier protein] dehydratase / trans-2-decenoyl-[acyl-carrier protein] isomerase: fabA; 3-hydroxyacyl-[acyl-carrier-protein] dehydratase: fabZ.
Step 20: trans-Dodec-2-enoyl-[acp] <=> Dodecanoyl-[acyl-carrier protein]. Dodecanoyl-[acyl-carrier protein] + NAD+ <=> trans-Dodec-2-enoyl-[acp] + NADH + H+ (R04724, EC 1.3.1.9). Catalysed by enoyl-[acyl-carrier protein] reductase / trans-2-enoyl-CoA reductase (NAD+): PE074_00235.
Step 21: Dodecanoyl-[acyl-carrier protein] + Malonyl-[acyl-carrier protein] <=> 3-Oxotetradecanoyl-[acp]. Dodecanoyl-[acyl-carrier protein] + Malonyl-[acyl-carrier protein] <=> 3-Oxotetradecanoyl-[acp] + CO2 + Acyl-carrier protein (R04726, EC 2.3.1.179, 2.3.1.41). Catalysed by 3-oxoacyl-[acyl-carrier-protein] synthase I: PE074_04155, fabB; 3-oxoacyl-[acyl-carrier-protein] synthase II: fabF, PE074_04140.
Step 22: 3-Oxotetradecanoyl-[acp] <=> (3R)-3-Hydroxytetradecanoyl-[acyl-carrier protein]. (3R)-3-Hydroxytetradecanoyl-[acyl-carrier protein] + NADP+ <=> 3-Oxotetradecanoyl-[acp] + NADPH + H+ (R04566, EC 1.1.1.100). Catalysed by 3-oxoacyl-[acyl-carrier protein] reductase: fabG, PE074_04145.
Step 23: (3R)-3-Hydroxytetradecanoyl-[acyl-carrier protein] <=> trans-Tetradec-2-enoyl-[acp]. (3R)-3-Hydroxytetradecanoyl-[acyl-carrier protein] <=> trans-Tetradec-2-enoyl-[acp] + H2O (R04568, EC 4.2.1.59). Catalysed by 3-hydroxyacyl-[acyl-carrier protein] dehydratase / trans-2-decenoyl-[acyl-carrier protein] isomerase: fabA; 3-hydroxyacyl-[acyl-carrier-protein] dehydratase: fabZ.
Step 24: trans-Tetradec-2-enoyl-[acp] <=> Tetradecanoyl-[acp]. Tetradecanoyl-[acp] + NAD+ <=> trans-Tetradec-2-enoyl-[acp] + NADH + H+ (R04966, EC 1.3.1.9). Catalysed by enoyl-[acyl-carrier protein] reductase / trans-2-enoyl-CoA reductase (NAD+): PE074_00235.
Step 25: Tetradecanoyl-[acp] + Malonyl-[acyl-carrier protein] <=> 3-Oxohexadecanoyl-[acp]. Tetradecanoyl-[acp] + Malonyl-[acyl-carrier protein] <=> 3-Oxohexadecanoyl-[acp] + CO2 + Acyl-carrier protein (R04968, EC 2.3.1.179, 2.3.1.41). Catalysed by 3-oxoacyl-[acyl-carrier-protein] synthase I: PE074_04155, fabB; 3-oxoacyl-[acyl-carrier-protein] synthase II: fabF, PE074_04140.
Step 26: 3-Oxohexadecanoyl-[acp] <=> (3R)-3-Hydroxypalmitoyl-[acyl-carrier protein]. (3R)-3-Hydroxypalmitoyl-[acyl-carrier protein] + NADP+ <=> 3-Oxohexadecanoyl-[acp] + NADPH + H+ (R04543, EC 1.1.1.100). Catalysed by 3-oxoacyl-[acyl-carrier protein] reductase: fabG, PE074_04145.
Step 27: (3R)-3-Hydroxypalmitoyl-[acyl-carrier protein] <=> trans-Hexadec-2-enoyl-[acp]. (3R)-3-Hydroxypalmitoyl-[acyl-carrier protein] <=> trans-Hexadec-2-enoyl-[acp] + H2O (R04544, EC 4.2.1.59). Catalysed by 3-hydroxyacyl-[acyl-carrier protein] dehydratase / trans-2-decenoyl-[acyl-carrier protein] isomerase: fabA; 3-hydroxyacyl-[acyl-carrier-protein] dehydratase: fabZ.
Step 28: trans-Hexadec-2-enoyl-[acp] <=> Hexadecanoyl-[acp]. Hexadecanoyl-[acp] + NAD+ <=> trans-Hexadec-2-enoyl-[acp] + NADH + H+ (R04969, EC 1.3.1.9). Catalysed by enoyl-[acyl-carrier protein] reductase / trans-2-enoyl-CoA reductase (NAD+): PE074_00235.

Reaction sequence 2:
Step 1: Acetyl-CoA + Oxaloacetate <=> Citrate. Citrate + CoA <=> Acetyl-CoA + H2O + Oxaloacetate (R00351, EC 2.3.3.1, 2.3.3.5). Catalysed by citrate synthase: PE074_02235; 2-methylcitrate synthase: prpC (PE074_01905).
Step 2: Citrate <=> Isocitrate. Citrate <=> cis-Aconitate + H2O (R01325, EC 4.2.1.3). Catalysed by aconitate hydratase A / 2-methylisocitrate dehydratase: acnA (PE074_08215). Then: Isocitrate <=> cis-Aconitate + H2O (R01900, EC 4.2.1.3). Catalysed by aconitate hydratase A / 2-methylisocitrate dehydratase: acnA. Alternatively: Citrate <=> Isocitrate (R01324, EC 4.2.1.3). Catalysed by aconitate hydratase A / 2-methylisocitrate dehydratase: acnA.
Step 3: Isocitrate <=> 2-Oxoglutarate. Isocitrate + NADP+ <=> Oxalosuccinate + NADPH + H+ (R01899, EC 1.1.1.42). Catalysed by isocitrate dehydrogenase: PE074_04495. Then: Oxalosuccinate <=> 2-Oxoglutarate + CO2 (R00268, EC 1.1.1.42). Catalysed by isocitrate dehydrogenase: PE074_04495. Alternatively: Isocitrate + NADP+ <=> 2-Oxoglutarate + CO2 + NADPH + H+ (R00267, EC 1.1.1.42). Catalysed by isocitrate dehydrogenase: PE074_04495.
Step 4: 2-Oxoglutarate + Enzyme N6-(lipoyl)lysine => [Dihydrolipoyllysine-residue succinyltransferase] S-succinyldihydrolipoyllysine. 2-Oxoglutarate + Thiamin diphosphate <=> 3-Carboxy-1-hydroxypropyl-ThPP + CO2 (R00621, EC 1.2.4.2). Catalysed by 2-oxoglutarate dehydrogenase E1 component: PE074_04250. Then: 3-Carboxy-1-hydroxypropyl-ThPP + Enzyme N6-(lipoyl)lysine <=> [Dihydrolipoyllysine-residue succinyltransferase] S-succinyldihydrolipoyllysine + Thiamin diphosphate (R03316, EC 1.2.4.2). Catalysed by 2-oxoglutarate dehydrogenase E1 component: PE074_04250. Alternatively: 2-Oxoglutarate + Enzyme N6-(lipoyl)lysine <=> [Dihydrolipoyllysine-residue succinyltransferase] S-succinyldihydrolipoyllysine + CO2 (R01700, EC 1.2.4.2). Catalysed by 2-oxoglutarate dehydrogenase E1 component: PE074_04250.
Step 5: [Dihydrolipoyllysine-residue succinyltransferase] S-succinyldihydrolipoyllysine => Succinyl-CoA + Enzyme N6-(dihydrolipoyl)lysine. Succinyl-CoA + Enzyme N6-(dihydrolipoyl)lysine <=> CoA + [Dihydrolipoyllysine-residue succinyltransferase] S-succinyldihydrolipoyllysine (R02570, EC 2.3.1.61). Catalysed by 2-oxoglutarate dehydrogenase E2 component (dihydrolipoamide succinyltransferase): odhB (PE074_04255).
Step 6: Enzyme N6-(dihydrolipoyl)lysine <=> Enzyme N6-(lipoyl)lysine. Enzyme N6-(dihydrolipoyl)lysine + NAD+ <=> Enzyme N6-(lipoyl)lysine + NADH + H+ (R07618, EC 1.8.1.4). Catalysed by dihydrolipoyl dehydrogenase: lpdA (PE074_04260), lpdA (PE074_08515).
Step 7: Succinyl-CoA <=> Succinate. Succinyl-CoA + Acetate <=> Acetyl-CoA + Succinate (R10343, EC 2.8.3.18). Catalysed by succinyl-CoA:acetate CoA-transferase: PE074_00025.
Step 8: Succinate <=> Fumarate. Quinone + Succinate <=> Hydroquinone + Fumarate (R02164, EC 1.3.5.1). Catalysed by succinate dehydrogenase flavoprotein subunit: sdhA (PE074_04110); succinate dehydrogenase iron-sulfur subunit: PE074_04105; succinate dehydrogenase cytochrome b subunit: sdhC (PE074_04120); succinate dehydrogenase membrane anchor subunit: sdhD (PE074_04115).
Step 9: Fumarate <=> (S)-Malate. (S)-Malate <=> Fumarate + H2O (R01082, EC 4.2.1.2). Catalysed by fumarate hydratase, class I: PE074_05595; fumarate hydratase, class II: fumC (PE074_07120).
Step 10: (S)-Malate <=> Oxaloacetate. (S)-Malate + Quinone <=> Oxaloacetate + Hydroquinone (R00361, EC 1.1.5.4). Catalysed by malate dehydrogenase (quinone): mqo (PE074_09050).

Reaction sequence 3:
Step 1: Pyruvate <=> (S)-2-Acetolactate. (S)-2-Acetolactate + CO2 <=> 2 Pyruvate (R00226, EC 2.2.1.6). Catalysed by acetolactate synthase I/II/III large subunit: PE074_01130, ilvB (PE074_06260); acetolactate synthase I/III small subunit: ilvN (PE074_06255).
Step 2: (S)-2-Acetolactate <=> 3-Hydroxy-3-methyl-2-oxobutanoic acid (R05071, EC 1.1.1.86). Catalysed by ketol-acid reductoisomerase: ilvC (PE074_06250).
Step 3: 3-Hydroxy-3-methyl-2-oxobutanoic acid => (R)-2,3-Dihydroxy-3-methylbutanoate. (R)-2,3-Dihydroxy-3-methylbutanoate + NADP+ <=> 3-Hydroxy-3-methyl-2-oxobutanoic acid + NADPH + H+ (R04440, EC 1.1.1.86). Catalysed by ketol-acid reductoisomerase: ilvC.
  Alternative to steps 2-3: (S)-2-Acetolactate => (R)-2,3-Dihydroxy-3-methylbutanoate. (R)-2,3-Dihydroxy-3-methylbutanoate + NADP+ <=> (S)-2-Acetolactate + NADPH + H+ (R04439, EC 1.1.1.86). Catalysed by ketol-acid reductoisomerase: ilvC.
Step 4: (R)-2,3-Dihydroxy-3-methylbutanoate <=> 3-Methyl-2-oxobutanoic acid. (R)-2,3-Dihydroxy-3-methylbutanoate <=> 3-Methyl-2-oxobutanoic acid + H2O (R04441, EC 4.2.1.9). Catalysed by dihydroxy-acid dehydratase: ilvD (PE074_07525).
Step 5: 3-Methyl-2-oxobutanoic acid <=> L-Valine. L-Valine + 2-Oxoglutarate <=> 3-Methyl-2-oxobutanoic acid + L-Glutamate (R01214, EC 2.6.1.42). Catalysed by branched-chain amino acid aminotransferase: PE074_07585.
Step 6: New starting compound: 2-Oxobutanoate <=> (S)-2-Aceto-2-hydroxybutanoate. Pyruvate + 2-Oxobutanoate <=> (S)-2-Aceto-2-hydroxybutanoate + CO2 (R08648, EC 2.2.1.6). Catalysed by acetolactate synthase I/II/III large subunit: PE074_01130, ilvB; acetolactate synthase I/III small subunit: ilvN.
Step 7: (S)-2-Aceto-2-hydroxybutanoate <=> (R)-3-Hydroxy-3-methyl-2-oxopentanoate (R05069, EC 1.1.1.86). Catalysed by ketol-acid reductoisomerase: ilvC.
Step 8: (R)-3-Hydroxy-3-methyl-2-oxopentanoate => (R)-2,3-Dihydroxy-3-methylpentanoate. (R)-2,3-Dihydroxy-3-methylpentanoate + NADP+ <=> (R)-3-Hydroxy-3-methyl-2-oxopentanoate + NADPH + H+ (R05068, EC 1.1.1.86). Catalysed by ketol-acid reductoisomerase: ilvC.
Step 9: (R)-2,3-Dihydroxy-3-methylpentanoate <=> (S)-3-Methyl-2-oxopentanoic acid. (R)-2,3-Dihydroxy-3-methylpentanoate <=> (S)-3-Methyl-2-oxopentanoic acid + H2O (R05070, EC 4.2.1.9). Catalysed by dihydroxy-acid dehydratase: ilvD.
Step 10: (S)-3-Methyl-2-oxopentanoic acid <=> L-Isoleucine. L-Isoleucine + 2-Oxoglutarate <=> (S)-3-Methyl-2-oxopentanoic acid + L-Glutamate (R02199, EC 2.6.1.42). Catalysed by branched-chain amino acid aminotransferase: PE074_07585.

Reaction sequence 4:
Step 1: 5-Phospho-alpha-D-ribose 1-diphosphate + L-Glutamine <=> 5-Phosphoribosylamine. 5-Phosphoribosylamine + Diphosphate + L-Glutamate <=> L-Glutamine + 5-Phospho-alpha-D-ribose 1-diphosphate + H2O (R01072, EC 2.4.2.14). Catalysed by amidophosphoribosyltransferase: purF (PE074_07950).
Step 2: 5-Phosphoribosylamine <=> 5'-Phosphoribosylglycinamide. ATP + 5-Phosphoribosylamine + Glycine <=> ADP + Orthophosphate + 5'-Phosphoribosylglycinamide (R04144, EC 6.3.4.13). Catalysed by phosphoribosylamine---glycine ligase: purD (PE074_07915).
Step 3: 5'-Phosphoribosylglycinamide <=> 5'-Phosphoribosyl-N-formylglycinamide. 10-Formyltetrahydrofolate + 5'-Phosphoribosylglycinamide <=> Tetrahydrofolate + 5'-Phosphoribosyl-N-formylglycinamide (R04325, EC 2.1.2.2). Catalysed by phosphoribosylglycinamide formyltransferase 1: purN (PE074_07940).
Step 4: 5'-Phosphoribosyl-N-formylglycinamide <=> 2-(Formamido)-N1-(5'-phosphoribosyl)acetamidine. ATP + 5'-Phosphoribosyl-N-formylglycinamide + L-Glutamine + H2O <=> ADP + Orthophosphate + 2-(Formamido)-N1-(5'-phosphoribosyl)acetamidine + L-Glutamate (R04463, EC 6.3.5.3). Catalysed by phosphoribosylformylglycinamidine synthase: purL (PE074_06285).
Step 5: 2-(Formamido)-N1-(5'-phosphoribosyl)acetamidine <=> Aminoimidazole ribotide. ATP + 2-(Formamido)-N1-(5'-phosphoribosyl)acetamidine <=> ADP + Orthophosphate + Aminoimidazole ribotide (R04208, EC 6.3.3.1). Catalysed by phosphoribosylformylglycinamidine cyclo-ligase: purM (PE074_07945).
Step 6: Aminoimidazole ribotide <=> 5-Carboxyamino-1-(5-phospho-D-ribosyl)imidazole. ATP + Aminoimidazole ribotide + HCO3- <=> ADP + Orthophosphate + 5-Carboxyamino-1-(5-phospho-D-ribosyl)imidazole (R07404, EC 6.3.4.18). Catalysed by 5-(carboxyamino)imidazole ribonucleotide synthase: purK (PE074_07960).
Step 7: 5-Carboxyamino-1-(5-phospho-D-ribosyl)imidazole <=> 1-(5-Phospho-D-ribosyl)-5-amino-4-imidazolecarboxylate (R07405, EC 5.4.99.18). Catalysed by 5-(carboxyamino)imidazole ribonucleotide mutase: purE (PE074_07965).
Step 8: 1-(5-Phospho-D-ribosyl)-5-amino-4-imidazolecarboxylate <=> 1-(5'-Phosphoribosyl)-5-amino-4-(N-succinocarboxamide)-imidazole. ATP + 1-(5-Phospho-D-ribosyl)-5-amino-4-imidazolecarboxylate + L-Aspartate <=> ADP + Orthophosphate + 1-(5'-Phosphoribosyl)-5-amino-4-(N-succinocarboxamide)-imidazole (R04591, EC 6.3.2.6). Catalysed by phosphoribosylaminoimidazole-succinocarboxamide synthase: PE074_07955.
Step 9: 1-(5'-Phosphoribosyl)-5-amino-4-(N-succinocarboxamide)-imidazole <=> 1-(5'-Phosphoribosyl)-5-amino-4-imidazolecarboxamide. 1-(5'-Phosphoribosyl)-5-amino-4-(N-succinocarboxamide)-imidazole <=> Fumarate + 1-(5'-Phosphoribosyl)-5-amino-4-imidazolecarboxamide (R04559, EC 4.3.2.2). Catalysed by adenylosuccinate lyase: purB (PE074_00775).
Step 10: 1-(5'-Phosphoribosyl)-5-amino-4-imidazolecarboxamide <=> 1-(5'-Phosphoribosyl)-5-formamido-4-imidazolecarboxamide. 10-Formyltetrahydrofolate + 1-(5'-Phosphoribosyl)-5-amino-4-imidazolecarboxamide <=> Tetrahydrofolate + 1-(5'-Phosphoribosyl)-5-formamido-4-imidazolecarboxamide (R04560, EC 2.1.2.3). Catalysed by phosphoribosylaminoimidazolecarboxamide formyltransferase / IMP cyclohydrolase: purH (PE074_07935).
Step 11: 1-(5'-Phosphoribosyl)-5-formamido-4-imidazolecarboxamide <=> IMP. IMP + H2O <=> 1-(5'-Phosphoribosyl)-5-formamido-4-imidazolecarboxamide (R01127, EC 3.5.4.10). Catalysed by phosphoribosylaminoimidazolecarboxamide formyltransferase / IMP cyclohydrolase: purH.

Reaction sequence 5:
Step 1: alpha-D-Glucose <=> alpha-D-Glucose 6-phosphate. ATP + alpha-D-Glucose <=> ADP + alpha-D-Glucose 6-phosphate (R01786, EC 2.7.1.2). Catalysed by glucokinase: PE074_06855.
Step 2: alpha-D-Glucose 6-phosphate <=> D-Fructose 6-phosphate (R13199, EC 5.3.1.9). Catalysed by glucose-6-phosphate isomerase: pgi (PE074_03515).
Step 3: D-Fructose 6-phosphate <=> D-Fructose 1,6-bisphosphate. ATP + D-Fructose 6-phosphate <=> ADP + D-Fructose 1,6-bisphosphate (R00756, EC 2.7.1.11). Catalysed by ATP-dependent phosphofructokinase / diphosphate-dependent phosphofructokinase: PE074_02055.
Step 4: D-Fructose 1,6-bisphosphate <=> Glycerone phosphate + D-Glyceraldehyde 3-phosphate (R01068, EC 4.1.2.13). Catalysed by fructose-bisphosphate aldolase, class II: fbaA (PE074_02100).
Step 5: Glycerone phosphate <=> D-Glyceraldehyde 3-phosphate. D-Glyceraldehyde 3-phosphate <=> Glycerone phosphate (R01015, EC 5.3.1.1). Catalysed by triosephosphate isomerase (TIM): tpiA (PE074_00600).
Step 6: D-Glyceraldehyde 3-phosphate <=> 3-Phospho-D-glyceroyl phosphate. D-Glyceraldehyde 3-phosphate + Orthophosphate + NAD+ <=> 3-Phospho-D-glyceroyl phosphate + NADH + H+ (R01061, EC 1.2.1.12). Catalysed by glyceraldehyde 3-phosphate dehydrogenase (phosphorylating): gap (PE074_07840).
Step 7: 3-Phospho-D-glyceroyl phosphate <=> 3-Phospho-D-glycerate. ATP + 3-Phospho-D-glycerate <=> ADP + 3-Phospho-D-glyceroyl phosphate (R01512, EC 2.7.2.3). Catalysed by phosphoglycerate kinase: PE074_03630.
Step 8: 3-Phospho-D-glycerate <=> 2-Phospho-D-glycerate. 2-Phospho-D-glycerate <=> 3-Phospho-D-glycerate (R01518, EC 5.4.2.12). Catalysed by 2,3-bisphosphoglycerate-independent phosphoglycerate mutase: gpmI (PE074_07605).
Step 9: 2-Phospho-D-glycerate <=> Phosphoenolpyruvate. 2-Phospho-D-glycerate <=> Phosphoenolpyruvate + H2O (R00658, EC 4.2.1.11). Catalysed by enolase 1/2/3: eno (PE074_02245).
Step 10: Phosphoenolpyruvate <=> Pyruvate. ATP + Pyruvate <=> ADP + Phosphoenolpyruvate (R00200, EC 2.7.1.40). Catalysed by pyruvate kinase: pyk (PE074_09160), pykF (PE074_09435).

Reaction sequence 6:
Step 1: ADP <=> dADP. dADP + Thioredoxin disulfide + H2O <=> Thioredoxin + ADP (R02017, EC 1.17.4.1). Catalysed by ribonucleoside-diphosphate reductase alpha chain: PE074_03700; ribonucleoside-diphosphate reductase beta chain: PE074_03705.
Step 2: dADP <=> dATP. ATP + dADP <=> ADP + dATP (R01137, EC 2.7.4.6). Catalysed by nucleoside-diphosphate kinase: ndk (PE074_04885).
Step 3: New starting compound: GDP <=> dGDP. dGDP + Thioredoxin disulfide + H2O <=> GDP + Thioredoxin (R02019, EC 1.17.4.1). Catalysed by ribonucleoside-diphosphate reductase alpha chain: PE074_03700; ribonucleoside-diphosphate reductase beta chain: PE074_03705.
Step 4: dGDP <=> dGTP. ATP + dGDP <=> ADP + dGTP (R01857, EC 2.7.4.6). Catalysed by nucleoside-diphosphate kinase: ndk.
Step 5: New starting compound: CDP <=> dCDP. dCDP + Thioredoxin disulfide + H2O <=> Thioredoxin + CDP (R02024, EC 1.17.4.1). Catalysed by ribonucleoside-diphosphate reductase alpha chain: PE074_03700; ribonucleoside-diphosphate reductase beta chain: PE074_03705.
Step 6: dCDP <=> dCTP. ATP + dCDP <=> ADP + dCTP (R02326, EC 2.7.4.6). Catalysed by nucleoside-diphosphate kinase: ndk.
Step 7: New starting compound: UDP <=> dUDP. dUDP + Thioredoxin disulfide + H2O <=> Thioredoxin + UDP (R02018, EC 1.17.4.1). Catalysed by ribonucleoside-diphosphate reductase alpha chain: PE074_03700; ribonucleoside-diphosphate reductase beta chain: PE074_03705.
Step 8: dUDP <=> dUTP. ATP + dUDP <=> ADP + dUTP (R02331, EC 2.7.4.6). Catalysed by nucleoside-diphosphate kinase: ndk.

Reaction sequence 7:
Step 1: Oxaloacetate <=> Phosphoenolpyruvate. ATP + Oxaloacetate <=> ADP + Phosphoenolpyruvate + CO2 (R00341, EC 4.1.1.49). Catalysed by phosphoenolpyruvate carboxykinase (ATP): pckA (PE074_00645).
Step 2: Phosphoenolpyruvate <=> 2-Phospho-D-glycerate. Reaction R00658 (eno), as in step 9 of reaction sequence 5.
Step 3: 2-Phospho-D-glycerate <=> 3-Phospho-D-glycerate. Reaction R01518 (gpmI), as in step 8 of reaction sequence 5.
Step 4: 3-Phospho-D-glycerate <=> 3-Phospho-D-glyceroyl phosphate. Reaction R01512 (PE074_03630), as in step 7 of reaction sequence 5.
Step 5: 3-Phospho-D-glyceroyl phosphate <=> D-Glyceraldehyde 3-phosphate. Reaction R01061 (gap), as in step 6 of reaction sequence 5.
Step 6: D-Glyceraldehyde 3-phosphate <=> Glycerone phosphate. Reaction R01015 (tpiA), as in step 5 of reaction sequence 5.
Step 7: Glycerone phosphate + D-Glyceraldehyde 3-phosphate <=> D-Fructose 1,6-bisphosphate. Reaction R01068 (fbaA), as in step 4 of reaction sequence 5.
Step 8: D-Fructose 1,6-bisphosphate <=> D-Fructose 6-phosphate. D-Fructose 1,6-bisphosphate + H2O <=> D-Fructose 6-phosphate + Orthophosphate (R00762, EC 3.1.3.11). Catalysed by fructose-1,6-bisphosphatase I: PE074_07385.

Reaction sequence 8:
Step 1: GTP <=> Formamidopyrimidine nucleoside triphosphate. GTP + H2O <=> Formamidopyrimidine nucleoside triphosphate (R00428, EC 3.5.4.16). Catalysed by GTP cyclohydrolase IA: folE (PE074_07750).
Step 2: Formamidopyrimidine nucleoside triphosphate <=> 2,5-Diaminopyrimidine nucleoside triphosphate. Formamidopyrimidine nucleoside triphosphate + H2O <=> 2,5-Diaminopyrimidine nucleoside triphosphate + Formate (R05046, EC 3.5.4.16). Catalysed by GTP cyclohydrolase IA: folE.
Step 3: 2,5-Diaminopyrimidine nucleoside triphosphate <=> 2,5-Diamino-6-(5'-triphosphoryl-3',4'-trihydroxy-2'-oxopentyl)-amino-4-oxopyrimidine (R05048, EC 3.5.4.16). Catalysed by GTP cyclohydrolase IA: folE.
Step 4: 2,5-Diamino-6-(5'-triphosphoryl-3',4'-trihydroxy-2'-oxopentyl)-amino-4-oxopyrimidine <=> 7,8-Dihydroneopterin 3'-triphosphate. 7,8-Dihydroneopterin 3'-triphosphate + H2O <=> 2,5-Diamino-6-(5'-triphosphoryl-3',4'-trihydroxy-2'-oxopentyl)-amino-4-oxopyrimidine (R04639, EC 3.5.4.16). Catalysed by GTP cyclohydrolase IA: folE.
Step 5: 7,8-Dihydroneopterin 3'-triphosphate <=> 6-Carboxy-5,6,7,8-tetrahydropterin. 7,8-Dihydroneopterin 3'-triphosphate + H2O <=> 6-Carboxy-5,6,7,8-tetrahydropterin + Acetaldehyde + Triphosphate (R09959, EC 4.1.2.50). Catalysed by 6-pyruvoyltetrahydropterin/6-carboxytetrahydropterin synthase: queD (PE074_04510).
Step 6: 6-Carboxy-5,6,7,8-tetrahydropterin <=> 7-Carboxy-7-carbaguanine. 6-Carboxy-5,6,7,8-tetrahydropterin <=> 7-Carboxy-7-carbaguanine + Ammonia (R10002, EC 4.3.99.3). Catalysed by 7-carboxy-7-deazaguanine synthase: queE (PE074_04515).
Step 7: 7-Carboxy-7-carbaguanine <=> 7-Cyano-7-carbaguanine. 2 ATP + Ammonia + 7-Carboxy-7-carbaguanine <=> 2 AMP + 2 Diphosphate + 7-Cyano-7-carbaguanine (R09978, EC 6.3.4.20). Catalysed by 7-cyano-7-deazaguanine synthase: queC (PE074_04505).
Step 8: 7-Cyano-7-carbaguanine <=> 7-Aminomethyl-7-carbaguanine. 7-Aminomethyl-7-carbaguanine + 2 NADP+ <=> 7-Cyano-7-carbaguanine + 2 NADPH + 2 H+ (R07605, EC 1.7.1.13). Catalysed by 7-cyano-7-deazaguanine reductase: queF (PE074_00180).

Reaction sequence 9:
Step 1: L-Aspartate <=> 4-Phospho-L-aspartate. ATP + L-Aspartate <=> ADP + 4-Phospho-L-aspartate (R00480, EC 2.7.2.4). Catalysed by aspartate kinase: PE074_07090.
Step 2: 4-Phospho-L-aspartate <=> L-Aspartate 4-semialdehyde. L-Aspartate 4-semialdehyde + Orthophosphate + NADP+ <=> 4-Phospho-L-aspartate + NADPH + H+ (R02291, EC 1.2.1.11). Catalysed by aspartate-semialdehyde dehydrogenase: asd (PE074_04030).
Step 3: L-Aspartate 4-semialdehyde <=> (2S,4S)-4-Hydroxy-2,3,4,5-tetrahydrodipicolinate. L-Aspartate 4-semialdehyde + Pyruvate <=> (2S,4S)-4-Hydroxy-2,3,4,5-tetrahydrodipicolinate + H2O (R10147, EC 4.3.3.7). Catalysed by 4-hydroxy-tetrahydrodipicolinate synthase: dapA (PE074_03560).
Step 4: (2S,4S)-4-Hydroxy-2,3,4,5-tetrahydrodipicolinate <=> 2,3,4,5-Tetrahydrodipicolinate. 2,3,4,5-Tetrahydrodipicolinate + NAD+ + H2O <=> (2S,4S)-4-Hydroxy-2,3,4,5-tetrahydrodipicolinate + NADH + H+ (R04198, EC 1.17.1.8). Catalysed by 4-hydroxy-tetrahydrodipicolinate reductase: dapB (PE074_06815). Alternatively: 2,3,4,5-Tetrahydrodipicolinate + NADP+ + H2O <=> (2S,4S)-4-Hydroxy-2,3,4,5-tetrahydrodipicolinate + NADPH + H+ (R04199, EC 1.17.1.8). Catalysed by 4-hydroxy-tetrahydrodipicolinate reductase: dapB.
Step 5: 2,3,4,5-Tetrahydrodipicolinate <=> L-2-Amino-6-oxoheptanedioate. L-2-Amino-6-oxoheptanedioate <=> 2,3,4,5-Tetrahydrodipicolinate + H2O (R04336). Non-enzymatic.
Step 6: L-2-Amino-6-oxoheptanedioate <=> meso-2,6-Diaminoheptanedioate. meso-2,6-Diaminoheptanedioate + NADP+ + H2O <=> L-2-Amino-6-oxoheptanedioate + Ammonia + NADPH + H+ (R02755, EC 1.4.1.16). Catalysed by diaminopimelate dehydrogenase: PE074_07245.
Step 7: meso-2,6-Diaminoheptanedioate <=> L-Lysine. meso-2,6-Diaminoheptanedioate <=> L-Lysine + CO2 (R00451, EC 4.1.1.20). Catalysed by diaminopimelate decarboxylase: lysA (PE074_02350).

Reaction sequence 10:
Step 1: Phosphoenolpyruvate + D-Erythrose 4-phosphate <=> 2-Dehydro-3-deoxy-D-arabino-heptonate 7-phosphate. Phosphoenolpyruvate + D-Erythrose 4-phosphate + H2O <=> 2-Dehydro-3-deoxy-D-arabino-heptonate 7-phosphate + Orthophosphate (R01826, EC 2.5.1.54). Catalysed by 3-deoxy-7-phosphoheptulonate synthase: PE074_06245.
Step 2: 2-Dehydro-3-deoxy-D-arabino-heptonate 7-phosphate <=> 3-Dehydroquinate. 2-Dehydro-3-deoxy-D-arabino-heptonate 7-phosphate <=> 3-Dehydroquinate + Orthophosphate (R03083, EC 4.2.3.4). Catalysed by 3-dehydroquinate synthase: aroB (PE074_00045).
Step 3: 3-Dehydroquinate <=> 3-Dehydroshikimate. 3-Dehydroquinate <=> 3-Dehydroshikimate + H2O (R03084, EC 4.2.1.10). Catalysed by 3-dehydroquinate dehydratase II: aroQ (PE074_09670).
Step 4: 3-Dehydroshikimate <=> Shikimate. Shikimate + NADP+ <=> 3-Dehydroshikimate + NADPH + H+ (R02413, EC 1.1.1.25). Catalysed by shikimate dehydrogenase: aroE (PE074_03575), PE074_08260.
Step 5: Shikimate <=> Shikimate 3-phosphate. ATP + Shikimate <=> ADP + Shikimate 3-phosphate (R02412, EC 2.7.1.71). Catalysed by shikimate kinase: PE074_00050.
Step 6: Shikimate 3-phosphate <=> 5-O-(1-Carboxyvinyl)-3-phosphoshikimate. Phosphoenolpyruvate + Shikimate 3-phosphate <=> Orthophosphate + 5-O-(1-Carboxyvinyl)-3-phosphoshikimate (R03460, EC 2.5.1.19). Catalysed by 3-phosphoshikimate 1-carboxyvinyltransferase: aroA (PE074_02400).
Step 7: 5-O-(1-Carboxyvinyl)-3-phosphoshikimate <=> Chorismate. 5-O-(1-Carboxyvinyl)-3-phosphoshikimate <=> Chorismate + Orthophosphate (R01714, EC 4.2.3.5). Catalysed by chorismate synthase: aroC (PE074_07100).

Reaction sequence 11:
Step 1: D-Fructose 6-phosphate <=> D-Glucosamine 6-phosphate. L-Glutamine + D-Fructose 6-phosphate <=> L-Glutamate + D-Glucosamine 6-phosphate (R00768, EC 2.6.1.16). Catalysed by glutamine---fructose-6-phosphate transaminase (isomerizing): glmS (PE074_04925), PE074_06230.
Step 2: D-Glucosamine 6-phosphate <=> alpha-D-Glucosamine 1-phosphate. alpha-D-Glucosamine 1-phosphate <=> D-Glucosamine 6-phosphate (R02060, EC 5.4.2.10). Catalysed by phosphoglucosamine mutase: glmM (PE074_04050).
Step 3: alpha-D-Glucosamine 1-phosphate <=> N-Acetyl-alpha-D-glucosamine 1-phosphate. Acetyl-CoA + alpha-D-Glucosamine 1-phosphate <=> CoA + N-Acetyl-alpha-D-glucosamine 1-phosphate (R05332, EC 2.3.1.157). Catalysed by bifunctional UDP-N-acetylglucosamine pyrophosphorylase / glucosamine-1-phosphate N-acetyltransferase: glmU (PE074_02510).
Step 4: N-Acetyl-alpha-D-glucosamine 1-phosphate <=> UDP-N-acetyl-alpha-D-glucosamine. UTP + N-Acetyl-alpha-D-glucosamine 1-phosphate <=> Diphosphate + UDP-N-acetyl-alpha-D-glucosamine (R00416, EC 2.7.7.23). Catalysed by bifunctional UDP-N-acetylglucosamine pyrophosphorylase / glucosamine-1-phosphate N-acetyltransferase: glmU.
Step 5: UDP-N-acetyl-alpha-D-glucosamine <=> UDP-N-acetyl-3-(1-carboxyvinyl)-D-glucosamine. Phosphoenolpyruvate + UDP-N-acetyl-alpha-D-glucosamine <=> UDP-N-acetyl-3-(1-carboxyvinyl)-D-glucosamine + Orthophosphate (R00660, EC 2.5.1.7). Catalysed by UDP-N-acetylglucosamine 1-carboxyvinyltransferase: murA (PE074_05215).
Step 6: UDP-N-acetyl-3-(1-carboxyvinyl)-D-glucosamine <=> UDP-N-acetylmuramate. UDP-N-acetylmuramate + NAD+ <=> UDP-N-acetyl-3-(1-carboxyvinyl)-D-glucosamine + NADH + H+ (R03191, EC 1.3.1.98). Catalysed by UDP-N-acetylmuramate dehydrogenase: murB (PE074_07415). Alternatively: UDP-N-acetylmuramate + NADP+ <=> UDP-N-acetyl-3-(1-carboxyvinyl)-D-glucosamine + NADPH + H+ (R03192, EC 1.3.1.98). Catalysed by UDP-N-acetylmuramate dehydrogenase: murB.

Reaction sequence 12 (genes listed for only part of it):
Step 1: Oxaloacetate + Propanoyl-CoA <=> 2-Methylcitrate. 2-Methylcitrate + CoA <=> Propanoyl-CoA + Oxaloacetate + H2O (R00931, EC 2.3.3.5). Catalysed by 2-methylcitrate synthase: prpC.
Step 2: 2-Methylcitrate <=> 2-Methyl-trans-aconitate. Reaction R11263. No gene is listed for this step.
Step 3: 2-Methyl-trans-aconitate <=> (Z)-But-2-ene-1,2,3-tricarboxylate. Reaction R11264. No gene is listed for this step.
  Alternative to steps 2-3: 2-Methylcitrate <=> (Z)-But-2-ene-1,2,3-tricarboxylate. 2-Methylcitrate <=> (Z)-But-2-ene-1,2,3-tricarboxylate + H2O (R04424, EC 4.2.1.79). Catalysed by 2-methylcitrate dehydratase: PE074_01900.
Step 4: (Z)-But-2-ene-1,2,3-tricarboxylate <=> (2S,3R)-3-Hydroxybutane-1,2,3-tricarboxylate. (2S,3R)-3-Hydroxybutane-1,2,3-tricarboxylate <=> (Z)-But-2-ene-1,2,3-tricarboxylate + H2O (R04425, EC 4.2.1.99). Catalysed by aconitate hydratase A / 2-methylisocitrate dehydratase: acnA.
Step 5: (2S,3R)-3-Hydroxybutane-1,2,3-tricarboxylate <=> Succinate. (2S,3R)-3-Hydroxybutane-1,2,3-tricarboxylate <=> Pyruvate + Succinate (R00409, EC 4.1.3.30). Catalysed by methylisocitrate lyase: prpB (PE074_01910).

The pathway described above: Metabolic pathways - Wohlfahrtiimonas chitiniclastica
KEGG pathway wcn01100
Class: Pathway map
